pyruvate metabolism in Arabidopsis thaliana
Subsystem of ArabidopsisCoreModel (emilpaulitz/PCM), a genome-scale metabolic model of Arabidopsis thaliana. It holds 8 reactions and 12 genes.
The model file names no subsystems; reactions are grouped by the subsystem or pathway that their identifiers have in BiGG, VMH, KEGG or MetaCyc, so a group may be only a fragment of its pathway.

reaction | equation | compartment | EC | gene rule | PMID
Cit synthase | H2O + Oxaloacetate + Acetyl-Coenzyme A => H+ + Citrate + CoA | cytosol | 2.3.3.1 | CSY2 or CSY3 | -
Aconitase dehydration | Citrate => H2O + cis-Aconitate | cytosol | 4.2.1.3 | ACO1 or ACO3 or ACO2 | -
Aconitase hydration | H2O + cis-Aconitate => Isocitrate | cytosol | 4.2.1.3 | ACO1 or ACO3 or ACO2 | -
iCit dehydrogenase | H+ + NAD+ + Isocitrate => NADH + CO2 + 2-Oxoglutarate | cytosol | 1.1.1.41 | IDH-IV | -
iCit dehydrogenase | H+ + NADP+ + Isocitrate => CO2 + NADPH + 2-Oxoglutarate | cytosol | 1.1.1.42 | cICDH | -
iCit dehydrogenase | Isocitrate + NADP+ => CO2 + 2-Oxoglutarate + NADPH | mitochondrion | 1.1.1.42 | AT5G14590 | -
Mal synthase | H2O + Acetyl-Coenzyme A + Glyoxylate => H+ + Malate + CoA | cytosol | 2.3.3.9 | MLS | -
Mal dehydrogenase | H+ + Malate + NADP+ => CO2 + NADPH + Pyruvate | cytosol | 1.1.1.40 | NADP-ME1 or NADP-ME2 or NADP-ME3 | -